A KEGG organism pathway
Organism: Enterococcus faecalis OG1RF (Prokaryotes > Bacteria > Bacilli > Enterococcus)
Derived from the reference map by orthology, which does not show that the pathway is active here.

[Reactions]
* UDP-N-acetyl-alpha-D-glucosamine => UDP-N-acetyl-3-(1-carboxyvinyl)-D-glucosamine. Phosphoenolpyruvate + UDP-N-acetyl-alpha-D-glucosamine <=> UDP-N-acetyl-3-(1-carboxyvinyl)-D-glucosamine + Orthophosphate (R00660, EC 2.5.1.7). Catalysed by UDP-N-acetylglucosamine 1-carboxyvinyltransferase: murA (OG1RF_10946), murA2 (OG1RF_11983).
* UDP-N-acetyl-3-(1-carboxyvinyl)-D-glucosamine => UDP-N-acetylmuramate. UDP-N-acetylmuramate + NAD+ <=> UDP-N-acetyl-3-(1-carboxyvinyl)-D-glucosamine + NADH + H+ (R03191, EC 1.3.1.98). Catalysed by UDP-N-acetylmuramate dehydrogenase: murB (OG1RF_12097).
* UDP-N-acetylmuramate => UDP-N-acetylmuramoyl-L-alanine. ATP + UDP-N-acetylmuramate + L-Alanine <=> ADP + Orthophosphate + UDP-N-acetylmuramoyl-L-alanine (R03193, EC 6.3.2.8). Catalysed by UDP-N-acetylmuramate--alanine ligase: murC (OG1RF_11573).
* UDP-N-acetylmuramoyl-L-alanine => UDP-N-acetylmuramoyl-L-alanyl-D-glutamate. ATP + UDP-N-acetylmuramoyl-L-alanine + D-Glutamate <=> ADP + Orthophosphate + UDP-N-acetylmuramoyl-L-alanyl-D-glutamate (R02783, EC 6.3.2.9). Catalysed by UDP-N-acetylmuramoylalanine--D-glutamate ligase: murD (OG1RF_10726).
* UDP-N-acetylmuramoyl-L-alanyl-gamma-D-glutamyl-L-lysine + D-Alanyl-D-alanine => UDPMurNAc(oyl-L-Ala-D-gamma-Glu-L-Lys-D-Ala-D-Ala). ATP + UDP-N-acetylmuramoyl-L-alanyl-gamma-D-glutamyl-L-lysine + D-Alanyl-D-alanine <=> ADP + Orthophosphate + UDPMurNAc(oyl-L-Ala-D-gamma-Glu-L-Lys-D-Ala-D-Ala) (R04573, EC 6.3.2.10). Catalysed by UDP-N-acetylmuramoyl-tripeptide--D-alanyl-D-alanine ligase: ppx (OG1RF_10575).
* UDPMurNAc(oyl-L-Ala-D-gamma-Glu-L-Lys-D-Ala-D-Ala) + di-trans,poly-cis-Undecaprenyl phosphate => MurAc(oyl-L-Ala-D-gamma-Glu-L-Lys-D-Ala-D-Ala)-diphospho-undecaprenol. UDPMurNAc(oyl-L-Ala-D-gamma-Glu-L-Lys-D-Ala-D-Ala) + di-trans,poly-cis-Undecaprenyl phosphate <=> UMP + MurAc(oyl-L-Ala-D-gamma-Glu-L-Lys-D-Ala-D-Ala)-diphospho-undecaprenol (R05629, EC 2.7.8.13). Catalysed by phospho-N-acetylmuramoyl-pentapeptide-transferase: mraY (OG1RF_10725).
* MurAc(oyl-L-Ala-D-gamma-Glu-L-Lys-D-Ala-D-Ala)-diphospho-undecaprenol => Undecaprenyl-diphospho-N-acetylmuramoyl-(N-acetylglucosamine)-L-alanyl-gamma-D-glutamyl-L-lysyl-D-alanyl-D-alanine. MurAc(oyl-L-Ala-D-gamma-Glu-L-Lys-D-Ala-D-Ala)-diphospho-undecaprenol + UDP-N-acetyl-alpha-D-glucosamine <=> Undecaprenyl-diphospho-N-acetylmuramoyl-(N-acetylglucosamine)-L-alanyl-gamma-D-glutamyl-L-lysyl-D-alanyl-D-alanine + UDP (R05662, EC 2.4.1.227). Catalysed by UDP-N-acetylglucosamine--N-acetylmuramyl-(pentapeptide) pyrophosphoryl-undecaprenol N-acetylglucosamine transferase: murG (OG1RF_10727).
* Undecaprenyl-diphospho-N-acetylmuramoyl-(N-acetylglucosamine)-L-alanyl-gamma-D-glutamyl-L-lysyl-D-alanyl-D-alanine => Undecaprenyl-diphospho-N-acetylmuramoyl-(N-acetylglucosamine)-L-alanyl-D-isoglutaminyl-L-lysyl-D-alanyl-D-alanine. ATP + Undecaprenyl-diphospho-N-acetylmuramoyl-(N-acetylglucosamine)-L-alanyl-gamma-D-glutamyl-L-lysyl-D-alanyl-D-alanine + Ammonia <=> ADP + Orthophosphate + Undecaprenyl-diphospho-N-acetylmuramoyl-(N-acetylglucosamine)-L-alanyl-D-isoglutaminyl-L-lysyl-D-alanyl-D-alanine (R05030, EC 6.3.5.13). Catalysed by lipid II isoglutaminyl synthase (glutamine-hydrolysing): OG1RF_11965; lipid II isoglutaminyl synthase (glutamine-hydrolysing): murE2 (OG1RF_11964).
* Undecaprenyl-diphospho-N-acetylmuramoyl-(N-acetylglucosamine)-L-alanyl-gamma-D-glutamyl-L-lysyl-D-alanyl-D-alanine => Undecaprenyl-diphospho-N-acetylmuramoyl-(N-acetylglucosamine)-L-alanyl-gamma-D-glutamyl-L-lysyl-(L-alanyl)-D-alanyl-D-alanine. L-Alanyl-tRNA + Undecaprenyl-diphospho-N-acetylmuramoyl-(N-acetylglucosamine)-L-alanyl-gamma-D-glutamyl-L-lysyl-D-alanyl-D-alanine <=> tRNA(Ala) + Undecaprenyl-diphospho-N-acetylmuramoyl-(N-acetylglucosamine)-L-alanyl-gamma-D-glutamyl-L-lysyl-(L-alanyl)-D-alanyl-D-alanine (R08779, EC 2.3.2.10). Catalysed by serine/alanine adding enzyme: fibA (OG1RF_12030).
* Undecaprenyl-diphospho-N-acetylmuramoyl-(N-acetylglucosamine)-L-alanyl-gamma-D-glutamyl-L-lysyl-(L-alanyl)-D-alanyl-D-alanine => Undecaprenyl-diphospho-N-acetylmuramoyl-(N-acetylglucosamine)-L-alanyl-gamma-D-glutamyl-L-lysyl-(L-alanyl-L-alanyl)-D-alanyl-D-alanine. L-Alanyl-tRNA + Undecaprenyl-diphospho-N-acetylmuramoyl-(N-acetylglucosamine)-L-alanyl-gamma-D-glutamyl-L-lysyl-(L-alanyl)-D-alanyl-D-alanine <=> tRNA(Ala) + Undecaprenyl-diphospho-N-acetylmuramoyl-(N-acetylglucosamine)-L-alanyl-gamma-D-glutamyl-L-lysyl-(L-alanyl-L-alanyl)-D-alanyl-D-alanine (R08780, EC 2.3.2.-). Catalysed by alanine adding enzyme: OG1RF_11691.
* UDP-N-acetylmuramoyl-L-alanyl-D-glutamate => UDP-N-acetylmuramoyl-L-alanyl-gamma-D-glutamyl-meso-2,6-diaminopimelate. ATP + UDP-N-acetylmuramoyl-L-alanyl-D-glutamate + meso-2,6-Diaminoheptanedioate <=> ADP + Orthophosphate + UDP-N-acetylmuramoyl-L-alanyl-gamma-D-glutamyl-meso-2,6-diaminopimelate (R02788, EC 6.3.2.13). Catalysed by UDP-N-acetylmuramoyl-L-alanyl-D-glutamate--2,6-diaminopimelate ligase: murE (OG1RF_10399).
* UDP-N-acetylmuramoyl-L-alanyl-gamma-D-glutamyl-meso-2,6-diaminopimelate + D-Alanyl-D-alanine => UDP-N-acetylmuramoyl-L-alanyl-D-glutamyl-6-carboxy-L-lysyl-D-alanyl-D-alanine. ATP + UDP-N-acetylmuramoyl-L-alanyl-gamma-D-glutamyl-meso-2,6-diaminopimelate + D-Alanyl-D-alanine <=> ADP + Orthophosphate + UDP-N-acetylmuramoyl-L-alanyl-D-glutamyl-6-carboxy-L-lysyl-D-alanyl-D-alanine (R04617, EC 6.3.2.10). Catalysed by UDP-N-acetylmuramoyl-tripeptide--D-alanyl-D-alanine ligase: ppx.
* UDP-N-acetylmuramoyl-L-alanyl-D-glutamyl-6-carboxy-L-lysyl-D-alanyl-D-alanine + di-trans,poly-cis-Undecaprenyl phosphate => Undecaprenyl-diphospho-N-acetylmuramoyl-L-alanyl-D-glutamyl-meso-2,6-diaminopimeloyl-D-alanyl-D-alanine. UDP-N-acetylmuramoyl-L-alanyl-D-glutamyl-6-carboxy-L-lysyl-D-alanyl-D-alanine + di-trans,poly-cis-Undecaprenyl phosphate <=> UMP + Undecaprenyl-diphospho-N-acetylmuramoyl-L-alanyl-D-glutamyl-meso-2,6-diaminopimeloyl-D-alanyl-D-alanine (R05630, EC 2.7.8.13). Catalysed by phospho-N-acetylmuramoyl-pentapeptide-transferase: mraY.
* Undecaprenyl-diphospho-N-acetylmuramoyl-L-alanyl-D-glutamyl-meso-2,6-diaminopimeloyl-D-alanyl-D-alanine => Undecaprenyl-diphospho-N-acetylmuramoyl-(N-acetylglucosamine)-L-alanyl-D-glutamyl-meso-2,6-diaminopimeloyl-D-alanyl-D-alanine. Undecaprenyl-diphospho-N-acetylmuramoyl-L-alanyl-D-glutamyl-meso-2,6-diaminopimeloyl-D-alanyl-D-alanine + UDP-N-acetyl-alpha-D-glucosamine <=> Undecaprenyl-diphospho-N-acetylmuramoyl-(N-acetylglucosamine)-L-alanyl-D-glutamyl-meso-2,6-diaminopimeloyl-D-alanyl-D-alanine + UDP (R05032, EC 2.4.1.227). Catalysed by UDP-N-acetylglucosamine--N-acetylmuramyl-(pentapeptide) pyrophosphoryl-undecaprenol N-acetylglucosamine transferase: murG.
* UDP-N-acetyl-3-(1-carboxyvinyl)-D-glucosamine => UDP-N-acetylmuramate. UDP-N-acetylmuramate + NADP+ <=> UDP-N-acetyl-3-(1-carboxyvinyl)-D-glucosamine + NADPH + H+ (R03192, EC 1.3.1.98). Catalysed by UDP-N-acetylmuramate dehydrogenase: murB.
* D-Alanine <=> D-Alanyl-D-alanine. ATP + 2 D-Alanine <=> ADP + Orthophosphate + D-Alanyl-D-alanine (R01150, EC 6.3.2.4). Catalysed by D-alanine-D-alanine ligase: ddl (OG1RF_10574).
* di-trans,poly-cis-Undecaprenol => di-trans,poly-cis-Undecaprenyl phosphate. ATP + di-trans,poly-cis-Undecaprenol <=> ADP + di-trans,poly-cis-Undecaprenyl phosphate (R05626, EC 2.7.1.66). Catalysed by undecaprenol kinase: dgkA (OG1RF_11843).
* trans,trans-Farnesyl diphosphate => di-trans,poly-cis-Undecaprenyl diphosphate. trans,trans-Farnesyl diphosphate + 8 Isopentenyl diphosphate <=> di-trans,poly-cis-Undecaprenyl diphosphate + 8 Diphosphate (R06447, EC 2.5.1.31). Catalysed by undecaprenyl diphosphate synthase: uppS (OG1RF_11915).
* di-trans,poly-cis-Undecaprenyl diphosphate => di-trans,poly-cis-Undecaprenyl phosphate. di-trans,poly-cis-Undecaprenyl diphosphate + H2O <=> di-trans,poly-cis-Undecaprenyl phosphate + Orthophosphate (R05627, EC 3.6.1.27). Catalysed by undecaprenyl-diphosphatase: uppP (OG1RF_11870).

[Other genes on the map]
* pbp1A (OG1RF_10925): penicillin-binding protein 1A [K05366; EC 2.4.99.28, 3.4.16.4]
* pbp2A (OG1RF_10417): penicillin-binding protein 2A [K12555; EC 2.4.99.28, 3.4.16.4]
* OG1RF_11070: FtsW/RodA/SpovE family cell division protein [K03588; EC 2.4.99.28]
* ftsW (OG1RF_11889): FtsW/RodA/SpoVE family cell division protein [K03588; EC 2.4.99.28]
* OG1RF_11071: FtsW/RodA/SpovE family cell division protein [K05837; EC 2.4.99.28]
* ftsW2 (OG1RF_11921): FtsW/RodA/SpoVE family cell division protein [K05837; EC 2.4.99.28]
* OG1RF_11907: penicillin-binding protein 4 [K18149]
* vanYB (OG1RF_12161): serine-type D-Ala-D-Ala carboxypeptidase [K07260; EC 3.4.17.14]
* pbp1B (OG1RF_11450): penicillin-binding protein 1B [K03693]
* penA (OG1RF_12158): penicillin-binding protein 2B [K00687]
* pbpC (OG1RF_10724): penicillin-binding protein C [K12556]

This pathway is Peptidoglycan biosynthesis - Enterococcus faecalis OG1RF.
KEGG pathway efi00550
Class: Metabolism > Glycan biosynthesis and metabolism
